carve_gram_Btheta (inestm28/BioinformaticsDissertation2022): Lipids
Organism: an organism or community that the file does not name
4 reactions and 5 genes.
The model file names no subsystems; reactions are grouped by the subsystem or pathway that their identifiers have in BiGG, VMH, KEGG or MetaCyc, so a group may be only a fragment of its pathway.

- Decanoyl CoA + Nicotinamide adenine dinucleotide <-> Trans-Dec-2-enoyl-CoA + H+ + Nicotinamide adenine dinucleotide - reduced in the cytosol. Acyl CoA dehydrogenase  decanoyl CoA (EC 1.3.99.3), encoded by WP_008763249.1.
- Dodecanoyl CoA n C120CoA + Nicotinamide adenine dinucleotide <-> H+ + Nicotinamide adenine dinucleotide - reduced + Trans Dodec 2 enoyl CoA in the cytosol. Acyl CoA dehydrogenase  dodecanoyl CoA, encoded by WP_008763249.1.
- Nicotinamide adenine dinucleotide + Palmitoyl-CoA (n-C16:0CoA) <-> H+ + Trans-Hexadec-2-enoyl-CoA + Nicotinamide adenine dinucleotide - reduced in the cytosol. Acyl-CoA dehydrogenase (hexadecanoyl-CoA), encoded by WP_008763249.1.
- Acetyl-CoA + 17 H+ + 6 Malonyl CoA + 12 Nicotinamide adenine dinucleotide phosphate - reduced -> 6 CO2 + 7 Coenzyme A + 5 H2O + 12 Nicotinamide adenine dinucleotide phosphate + Tetradecanoate (n-C14:0) in the cytosol. B-ketoacyl synthetase (n-C14:0) (EC 2.3.1.41), encoded by (WP_008762708.1 and WP_008762962.1 and WP_008765648.1) or (WP_008760764.1 and WP_008762708.1 and WP_008762962.1 and WP_008765648.1).